iIA409_Ca_W_Cu (mkulyashov/20ZR_CS_GSM_model_mSystems): Arginine and proline metabolism
Organism: an organism or community that the file does not name
8 reactions and 9 genes.
The model file names no subsystems; reactions are grouped by the subsystem or pathway that their identifiers have in BiGG, VMH, KEGG or MetaCyc, so a group may be only a fragment of its pathway.

1. acetylglutamate kinase, EC 2.7.2.8
   ATP + N-acetyl-L-glutamate → ADP + N-acetylglutamyl-phosphate  (cytosol)
   Genes: MEALZ_0133

2. ornithine carbamoyltransferase, EC 2.1.3.3
   L-ornithine + carbamoyl-phosphate → H+ + phosphate + L-citrulline  (cytosol)
   Genes: MEALZ_1797

3. argininosuccinate synthase, EC 6.3.4.5
   ATP + L-aspartate + L-citrulline → H+ + AMP + diphosphate + L-arginino-succinate  (cytosol)
   Genes: MEALZ_2644

4. argininosuccinate lyase, EC 4.3.2.1
   L-arginino-succinate → fumarate + L-arginine  (cytosol)
   Genes: MEALZ_3075

5. glutamate 5-kinase, EC 2.7.2.11
   ATP + L-glutamate → ADP + L-glutamate-5-phosphate  (cytosol)
   Genes: MEALZ_2241 or MEALZ_3586

6. glutamate-5-semialdehyde dehydrogenase, EC 1.2.1.41
   H+ + NADPH + L-glutamate-5-phosphate → phosphate + NADP+ + L-glutamate gamma-semialdehyde  (cytosol)
   Genes: MEALZ_0802 or MEALZ_1845

7. l-glutamate 5-semialdehyde dehydratase (spontaneous)
   L-glutamate gamma-semialdehyde ⇌ H2O + H+ + (S)-1-pyrroline-5-carboxylate  (cytosol)

8. pyrroline-5-carboxylate reductase, EC 1.5.1.2
   2 H+ + NADH + (S)-1-pyrroline-5-carboxylate → NAD+ + L-proline  (cytosol)
   Genes: MEALZ_0136

Genes: MEALZ_0133, MEALZ_1797, MEALZ_2644, MEALZ_3075, MEALZ_2241, MEALZ_3586, MEALZ_0802, MEALZ_1845, MEALZ_0136